# Cardiolipin Biosynthesis CL(10:0/i-13:0/18:2(9Z,11Z)/19:0) (SMP0180739, PW182431)

Organism: Homo sapiens
Category: Metabolite Pathway / Metabolic

## Description
Cardiolipin (CL) is an important component of the inner mitochondrial membrane where it constitutes about 20% of the total lipid composition. It is essential for the optimal function of numerous enzymes that are involved in mitochondrial energy metabolism (Wikipedia). Cardiolipin biosynthesis occurs mainly in the mitochondria, but there also exists an alternative synthesis route for CDP-diacylglycerol that takes place in the endoplasmic reticulum. This second route may supplement this pathway. All membrane-localized enzymes are coloured dark green in the image. First, dihydroxyacetone phosphate (or glycerone phosphate) from glycolysis is used by the cytosolic enzyme glycerol-3-phosphate dehydrogenase [NAD(+)] to synthesize sn-glycerol 3-phosphate. Second, the mitochondrial outer membrane enzyme glycerol-3-phosphate acyltransferase esterifies an acyl-group to the sn-1 position of sn-glycerol 3-phosphate to form 1-acyl-sn-glycerol 3-phosphate (lysophosphatidic acid or LPA). Third, the enzyme 1-acyl-sn-glycerol-3-phosphate acyltransferase converts LPA into phosphatidic acid (PA or 1,2-diacyl-sn-glycerol 3-phosphate) by esterifying an acyl-group to the sn-2 position of the glycerol backbone. PA is then transferred to the inner mitochondrial membrane to continue cardiolipin synthesis. Fourth, magnesium-dependent phosphatidate cytidylyltransferase catalyzes the conversion of PA into CDP-diacylglycerol. Fifth, CDP-diacylglycerol--glycerol-3-phosphate 3-phosphatidyltransferase synthesizes phosphatidylglycerophosphate (PGP). Sixth, phosphatidylglycerophosphatase and protein-tyrosine phosphatase dephosphorylates PGP to form phosphatidylglycerol (PG). Last, cardiolipin synthase catalyzes the synthesis of cardiolipin by transferring a phosphatidyl group from a second CDP-diacylglycerol to PG. It requires a divalent metal cation cofactor.

## References
PMID 16678169, PMID 21173190, PMID 22409430, PMID 16460752, PMID 24549054, PMID 7772607, PMID 14702039, PMID 17974005